Pathway: Biosynthesis of secondary metabolites - Methylorubrum zatmanii (part 1 of 3)
KEGG pathway mza01110
Organism: Methylorubrum zatmanii (Prokaryotes > Bacteria > Alphaproteobacteria > Methylorubrum)
Genes are placed on KEGG's reference pathway by orthology. The organism may not use every step.
Class: Pathway map

[Valine/isoleucine biosynthesis, pyruvate => valine / 2-oxobutanoate => isoleucine (module M00019, complete in this genome)]
1) Pyruvate <=> (S)-2-Acetolactate. (S)-2-Acetolactate + CO2 <=> 2 Pyruvate (R00226, EC 2.2.1.6). Catalysed by acetolactate synthase I/II/III large subunit: B2G69_04975, B2G69_06645; acetolactate synthase I/III small subunit: B2G69_06655.
2) (S)-2-Acetolactate <=> 3-Hydroxy-3-methyl-2-oxobutanoic acid (R05071, EC 1.1.1.86). Catalysed by ketol-acid reductoisomerase: B2G69_08685.
3) 3-Hydroxy-3-methyl-2-oxobutanoic acid <=> (R)-2,3-Dihydroxy-3-methylbutanoate. (R)-2,3-Dihydroxy-3-methylbutanoate + NADP+ <=> 3-Hydroxy-3-methyl-2-oxobutanoic acid + NADPH + H+ (R04440, EC 1.1.1.86). Catalysed by ketol-acid reductoisomerase: B2G69_08685.
Alternative to steps 2-3: (S)-2-Acetolactate => (R)-2,3-Dihydroxy-3-methylbutanoate. (R)-2,3-Dihydroxy-3-methylbutanoate + NADP+ <=> (S)-2-Acetolactate + NADPH + H+ (R04439, EC 1.1.1.86). Catalysed by ketol-acid reductoisomerase: B2G69_08685.
4) (R)-2,3-Dihydroxy-3-methylbutanoate <=> 3-Methyl-2-oxobutanoic acid. (R)-2,3-Dihydroxy-3-methylbutanoate <=> 3-Methyl-2-oxobutanoic acid + H2O (R04441, EC 4.2.1.9). Catalysed by dihydroxy-acid dehydratase: B2G69_17235, B2G69_20910.
5) 3-Methyl-2-oxobutanoic acid <=> L-Valine. L-Valine + 2-Oxoglutarate <=> 3-Methyl-2-oxobutanoic acid + L-Glutamate (R01214, EC 2.6.1.42). Catalysed by branched-chain amino acid aminotransferase: B2G69_01415, B2G69_04985, B2G69_20370.
6) New starting compound: 2-Oxobutanoate <=> (S)-2-Aceto-2-hydroxybutanoate. Pyruvate + 2-Oxobutanoate <=> (S)-2-Aceto-2-hydroxybutanoate + CO2 (R08648, EC 2.2.1.6). Catalysed by acetolactate synthase I/II/III large subunit: B2G69_04975, B2G69_06645; acetolactate synthase I/III small subunit: B2G69_06655.
7) (S)-2-Aceto-2-hydroxybutanoate <=> (R)-3-Hydroxy-3-methyl-2-oxopentanoate (R05069, EC 1.1.1.86). Catalysed by ketol-acid reductoisomerase: B2G69_08685.
8) (R)-3-Hydroxy-3-methyl-2-oxopentanoate <=> (R)-2,3-Dihydroxy-3-methylpentanoate. (R)-2,3-Dihydroxy-3-methylpentanoate + NADP+ <=> (R)-3-Hydroxy-3-methyl-2-oxopentanoate + NADPH + H+ (R05068, EC 1.1.1.86). Catalysed by ketol-acid reductoisomerase: B2G69_08685.
9) (R)-2,3-Dihydroxy-3-methylpentanoate <=> (S)-3-Methyl-2-oxopentanoic acid. (R)-2,3-Dihydroxy-3-methylpentanoate <=> (S)-3-Methyl-2-oxopentanoic acid + H2O (R05070, EC 4.2.1.9). Catalysed by dihydroxy-acid dehydratase: B2G69_17235, B2G69_20910.
10) (S)-3-Methyl-2-oxopentanoic acid <=> L-Isoleucine. L-Isoleucine + 2-Oxoglutarate <=> (S)-3-Methyl-2-oxopentanoic acid + L-Glutamate (R02199, EC 2.6.1.42). Catalysed by branched-chain amino acid aminotransferase: B2G69_01415, B2G69_04985, B2G69_20370.

[Histidine biosynthesis, PRPP => histidine (module M00026, complete in this genome)]
1) 5-Phospho-alpha-D-ribose 1-diphosphate <=> 1-(5-Phospho-D-ribosyl)-ATP. 1-(5-Phospho-D-ribosyl)-ATP + Diphosphate <=> ATP + 5-Phospho-alpha-D-ribose 1-diphosphate (R01071, EC 2.4.2.17). Catalysed by ATP phosphoribosyltransferase: B2G69_15125; ATP phosphoribosyltransferase regulatory subunit: B2G69_15130.
2) 1-(5-Phospho-D-ribosyl)-ATP <=> Phosphoribosyl-AMP. 1-(5-Phospho-D-ribosyl)-ATP + H2O <=> Phosphoribosyl-AMP + Diphosphate (R04035, EC 3.6.1.31). Catalysed by phosphoribosyl-ATP pyrophosphohydrolase: B2G69_20200.
3) Phosphoribosyl-AMP <=> 5-(5-Phospho-D-ribosylaminoformimino)-1-(5-phosphoribosyl)-imidazole-4-carboxamide. Phosphoribosyl-AMP + H2O <=> 5-(5-Phospho-D-ribosylaminoformimino)-1-(5-phosphoribosyl)-imidazole-4-carboxamide (R04037, EC 3.5.4.19). Catalysed by phosphoribosyl-AMP cyclohydrolase: B2G69_18925.
4) 5-(5-Phospho-D-ribosylaminoformimino)-1-(5-phosphoribosyl)-imidazole-4-carboxamide <=> N-(5'-Phospho-D-1'-ribulosylformimino)-5-amino-1-(5''-phospho-D-ribosyl)-4-imidazolecarboxamide (R04640, EC 5.3.1.16). Catalysed by phosphoribosylformimino-5-aminoimidazole carboxamide ribotide isomerase: B2G69_16835, B2G69_20190.
5) N-(5'-Phospho-D-1'-ribulosylformimino)-5-amino-1-(5''-phospho-D-ribosyl)-4-imidazolecarboxamide <=> D-erythro-1-(Imidazol-4-yl)glycerol 3-phosphate. N-(5'-Phospho-D-1'-ribulosylformimino)-5-amino-1-(5''-phospho-D-ribosyl)-4-imidazolecarboxamide + L-Glutamine <=> D-erythro-1-(Imidazol-4-yl)glycerol 3-phosphate + 1-(5'-Phosphoribosyl)-5-amino-4-imidazolecarboxamide + L-Glutamate (R04558, EC 4.3.2.10). Catalysed by imidazole glycerol-phosphate synthase subunit HisF: B2G69_20195; imidazole glycerol-phosphate synthase subunit HisH: B2G69_20185.
6) D-erythro-1-(Imidazol-4-yl)glycerol 3-phosphate <=> 3-(Imidazol-4-yl)-2-oxopropyl phosphate. D-erythro-1-(Imidazol-4-yl)glycerol 3-phosphate <=> 3-(Imidazol-4-yl)-2-oxopropyl phosphate + H2O (R03457, EC 4.2.1.19). Catalysed by imidazoleglycerol-phosphate dehydratase: B2G69_20175.
7) 3-(Imidazol-4-yl)-2-oxopropyl phosphate <=> L-Histidinol phosphate. L-Histidinol phosphate + 2-Oxoglutarate <=> 3-(Imidazol-4-yl)-2-oxopropyl phosphate + L-Glutamate (R03243, EC 2.6.1.9). Catalysed by histidinol-phosphate aminotransferase: B2G69_15615.
8) L-Histidinol phosphate <=> L-Histidinol. L-Histidinol phosphate + H2O <=> L-Histidinol + Orthophosphate (R03013, EC 3.1.3.15). Catalysed by histidinol-phosphatase: B2G69_00560, B2G69_04770.
9) L-Histidinol <=> L-Histidinal. L-Histidinol + NAD+ <=> L-Histidinal + NADH + H+ (R03012, EC 1.1.1.23). Catalysed by histidinol dehydrogenase: B2G69_17385.
10) L-Histidinal <=> L-Histidine. L-Histidinal + H2O + NAD+ <=> L-Histidine + NADH + H+ (R01163, EC 1.1.1.23). Catalysed by histidinol dehydrogenase: B2G69_17385.

[Shikimate pathway, phosphoenolpyruvate + erythrose-4P => chorismate (module M00022, complete in this genome)]
1) Phosphoenolpyruvate + D-Erythrose 4-phosphate <=> 2-Dehydro-3-deoxy-D-arabino-heptonate 7-phosphate. Phosphoenolpyruvate + D-Erythrose 4-phosphate + H2O <=> 2-Dehydro-3-deoxy-D-arabino-heptonate 7-phosphate + Orthophosphate (R01826, EC 2.5.1.54). Catalysed by 3-deoxy-7-phosphoheptulonate synthase: B2G69_17440.
2) 2-Dehydro-3-deoxy-D-arabino-heptonate 7-phosphate <=> 3-Dehydroquinate. 2-Dehydro-3-deoxy-D-arabino-heptonate 7-phosphate <=> 3-Dehydroquinate + Orthophosphate (R03083, EC 4.2.3.4). Catalysed by shikimate kinase / 3-dehydroquinate synthase: B2G69_15865.
3) 3-Dehydroquinate <=> 3-Dehydroshikimate. 3-Dehydroquinate <=> 3-Dehydroshikimate + H2O (R03084, EC 4.2.1.10). Catalysed by 3-dehydroquinate dehydratase II: B2G69_12420.
4) 3-Dehydroshikimate <=> Shikimate. Shikimate + NADP+ <=> 3-Dehydroshikimate + NADPH + H+ (R02413, EC 1.1.1.25). Catalysed by shikimate dehydrogenase: B2G69_15080.
5) Shikimate <=> Shikimate 3-phosphate. ATP + Shikimate <=> ADP + Shikimate 3-phosphate (R02412, EC 2.7.1.71). Catalysed by shikimate kinase / 3-dehydroquinate synthase: B2G69_15865.
6) Shikimate 3-phosphate <=> 5-O-(1-Carboxyvinyl)-3-phosphoshikimate. Phosphoenolpyruvate + Shikimate 3-phosphate <=> Orthophosphate + 5-O-(1-Carboxyvinyl)-3-phosphoshikimate (R03460, EC 2.5.1.19). Catalysed by 3-phosphoshikimate 1-carboxyvinyltransferase: B2G69_18095.
7) 5-O-(1-Carboxyvinyl)-3-phosphoshikimate <=> Chorismate. 5-O-(1-Carboxyvinyl)-3-phosphoshikimate <=> Chorismate + Orthophosphate (R01714, EC 4.2.3.5). Catalysed by chorismate synthase: B2G69_22515.

[Tryptophan biosynthesis, chorismate => tryptophan (module M00023, complete in this genome)]
1) Chorismate <=> Anthranilate. Chorismate + Ammonia <=> Anthranilate + Pyruvate + H2O (R00985, EC 4.1.3.27). Catalysed by anthranilate synthase component I: B2G69_05310; anthranilate synthase component II: B2G69_05320. Alternatively: Chorismate + L-Glutamine <=> Anthranilate + Pyruvate + L-Glutamate (R00986, EC 4.1.3.27). Catalysed by anthranilate synthase component I: B2G69_05310; anthranilate synthase component II: B2G69_05320.
2) Anthranilate <=> N-(5-Phospho-D-ribosyl)anthranilate. N-(5-Phospho-D-ribosyl)anthranilate + Diphosphate <=> Anthranilate + 5-Phospho-alpha-D-ribose 1-diphosphate (R01073, EC 2.4.2.18). Catalysed by anthranilate phosphoribosyltransferase: B2G69_05325.
3) N-(5-Phospho-D-ribosyl)anthranilate <=> 1-(2-Carboxyphenylamino)-1-deoxy-D-ribulose 5-phosphate (R03509, EC 5.3.1.24). Catalysed by phosphoribosylanthranilate isomerase: B2G69_08255.
4) 1-(2-Carboxyphenylamino)-1-deoxy-D-ribulose 5-phosphate <=> Indoleglycerol phosphate. 1-(2-Carboxyphenylamino)-1-deoxy-D-ribulose 5-phosphate <=> Indoleglycerol phosphate + CO2 + H2O (R03508, EC 4.1.1.48). Catalysed by indole-3-glycerol phosphate synthase: B2G69_05330.
5) Indoleglycerol phosphate <=> L-Tryptophan. L-Serine + Indoleglycerol phosphate <=> L-Tryptophan + D-Glyceraldehyde 3-phosphate + H2O (R02722, EC 4.2.1.20). Catalysed by tryptophan synthase alpha chain: B2G69_04215; tryptophan synthase beta chain: B2G69_08250.

[Threonine biosynthesis, aspartate => homoserine => threonine (module M00018, complete in this genome)]
1) L-Aspartate <=> 4-Phospho-L-aspartate. ATP + L-Aspartate <=> ADP + 4-Phospho-L-aspartate (R00480, EC 2.7.2.4). Catalysed by aspartate kinase: B2G69_11780.
2) 4-Phospho-L-aspartate <=> L-Aspartate 4-semialdehyde. L-Aspartate 4-semialdehyde + Orthophosphate + NADP+ <=> 4-Phospho-L-aspartate + NADPH + H+ (R02291, EC 1.2.1.11). Catalysed by aspartate-semialdehyde dehydrogenase: B2G69_21050.
3) L-Aspartate 4-semialdehyde <=> L-Homoserine. L-Homoserine + NAD+ <=> L-Aspartate 4-semialdehyde + NADH + H+ (R01773, EC 1.1.1.3). Catalysed by homoserine dehydrogenase: B2G69_17300. Alternatively: L-Homoserine + NADP+ <=> L-Aspartate 4-semialdehyde + NADPH + H+ (R01775, EC 1.1.1.3). Catalysed by homoserine dehydrogenase: B2G69_17300.
4) L-Homoserine <=> O-Phospho-L-homoserine. ATP + L-Homoserine <=> ADP + O-Phospho-L-homoserine (R01771, EC 2.7.1.39). Catalysed by homoserine kinase type II: B2G69_20405.
5) O-Phospho-L-homoserine <=> L-Threonine. O-Phospho-L-homoserine + H2O <=> L-Threonine + Orthophosphate (R01466, EC 4.2.3.1). Catalysed by threonine synthase: B2G69_23830.

[Lycopene biosynthesis, geranylgeranyl-PP => lycopene (module M00097, complete in this genome)]
1) Geranylgeranyl diphosphate <=> Prephytoene diphosphate. 2 Geranylgeranyl diphosphate <=> Diphosphate + Prephytoene diphosphate (R02065, EC 2.5.1.32). Catalysed by 15-cis-phytoene synthase: B2G69_03070.
2) Prephytoene diphosphate <=> 15-cis-Phytoene. Prephytoene diphosphate <=> Diphosphate + 15-cis-Phytoene (R04218, EC 2.5.1.32). Catalysed by 15-cis-phytoene synthase: B2G69_03070.
3) 15-cis-Phytoene <=> 15,9'-dicis-Phytofluene. Reaction R09653. No gene is listed for this step.
4) 15,9'-dicis-Phytofluene <=> 9,15,9'-tricis-zeta-Carotene. Reaction R09654. No gene is listed for this step.
5) 9,15,9'-tricis-zeta-Carotene <=> 9,9'-dicis-zeta-Carotene. Reaction R09655. No gene is listed for this step.
6) 9,9'-dicis-zeta-Carotene <=> 7,9,9'-tricis-Neurosporene. Reaction R09656. No gene is listed for this step.
7) 7,9,9'-tricis-Neurosporene <=> 7,9,7',9'-tetracis-Lycopene. Reaction R09658. No gene is listed for this step.
8) 7,9,7',9'-tetracis-Lycopene <=> Lycopene. Reaction R07512. No gene is listed for this step.
9) From the product of step 2: 15-cis-Phytoene <=> all-trans-Phytofluene. 15-cis-Phytoene + Acceptor <=> all-trans-Phytofluene + Reduced acceptor (R09692, EC 1.3.99.28, 1.3.99.29, 1.3.99.31). Catalysed by phytoene desaturase: B2G69_22615, B2G69_24765.
10) all-trans-Phytofluene <=> all-trans-zeta-Carotene. all-trans-Phytofluene + Acceptor <=> all-trans-zeta-Carotene + Reduced acceptor (R04787, EC 1.3.99.28, 1.3.99.29, 1.3.99.31). Catalysed by phytoene desaturase: B2G69_22615, B2G69_24765.
11) all-trans-zeta-Carotene <=> all-trans-Neurosporene. all-trans-zeta-Carotene + Reduced acceptor + Oxygen <=> all-trans-Neurosporene + 2 H2O + Acceptor (R04798, EC 1.3.99.26, 1.3.99.28, 1.3.99.31). Catalysed by phytoene desaturase: B2G69_22615, B2G69_24765.
12) all-trans-Neurosporene <=> Lycopene. all-trans-Neurosporene + Reduced acceptor + Oxygen <=> Lycopene + Acceptor + 2 H2O (R04800, EC 1.3.99.26, 1.3.99.31). Catalysed by phytoene desaturase: B2G69_22615, B2G69_24765.

[Spirilloxanthin biosynthesis, bacteria, lycopene => spirilloxanthin (module M01039, complete in this genome)]
1) Lycopene <=> 1-Hydroxy-1,2-dihydrolycopene. Lycopene + H2O <=> 1-Hydroxy-1,2-dihydrolycopene (R07519, EC 4.2.1.131). Catalysed by carotenoid 1,2-hydratase: B2G69_21165.
2) 1-Hydroxy-1,2-dihydrolycopene <=> 3,4-Dehydrorhodopin. 1-Hydroxy-1,2-dihydrolycopene + Acceptor <=> 3,4-Dehydrorhodopin + Reduced acceptor (R07520, EC 1.3.99.27). Catalysed by 1-hydroxycarotenoid 3,4-desaturase: B2G69_21170.
3) 3,4-Dehydrorhodopin <=> Anhydrorhodovibrin. 3,4-Dehydrorhodopin + S-Adenosyl-L-methionine <=> Anhydrorhodovibrin + S-Adenosyl-L-homocysteine (R07521, EC 2.1.1.210). Catalysed by demethylspheroidene O-methyltransferase: B2G69_21180.
4) Anhydrorhodovibrin <=> Rhodovibrin. Anhydrorhodovibrin + H2O <=> Rhodovibrin (R07522, EC 4.2.1.131). Catalysed by carotenoid 1,2-hydratase: B2G69_21165.
5) Rhodovibrin <=> Hydroxyspirilloxanthin (R07523, EC 1.3.99.27). Catalysed by 1-hydroxycarotenoid 3,4-desaturase: B2G69_21170.
6) Hydroxyspirilloxanthin <=> Spirilloxanthin. Hydroxyspirilloxanthin + S-Adenosyl-L-methionine <=> Spirilloxanthin + S-Adenosyl-L-homocysteine (R07524, EC 2.1.1.210). Catalysed by demethylspheroidene O-methyltransferase: B2G69_21180.

[Leucine biosynthesis, 2-oxoisovalerate => 2-oxoisocaproate (module M00432, complete in this genome)]
1) 3-Methyl-2-oxobutanoic acid + Acetyl-CoA <=> alpha-Isopropylmalate. alpha-Isopropylmalate + CoA <=> Acetyl-CoA + 3-Methyl-2-oxobutanoic acid + H2O (R01213, EC 2.3.3.13). Catalysed by 2-isopropylmalate synthase: B2G69_20905.
2) alpha-Isopropylmalate <=> (2R,3S)-3-Isopropylmalate. alpha-Isopropylmalate <=> 2-Isopropylmaleate + H2O (R03968, EC 4.2.1.33). Catalysed by 3-isopropylmalate/(R)-2-methylmalate dehydratase large subunit: B2G69_03715; 3-isopropylmalate/(R)-2-methylmalate dehydratase small subunit: B2G69_08735. Then: (2R,3S)-3-Isopropylmalate <=> 2-Isopropylmaleate + H2O (R04001, EC 4.2.1.33). Catalysed by 3-isopropylmalate/(R)-2-methylmalate dehydratase large subunit: B2G69_03715; 3-isopropylmalate/(R)-2-methylmalate dehydratase small subunit: B2G69_08735.
3) (2R,3S)-3-Isopropylmalate => 4-Methyl-2-oxopentanoate. (2R,3S)-3-Isopropylmalate + NAD+ <=> (2S)-2-Isopropyl-3-oxosuccinate + NADH + H+ (R04426, EC 1.1.1.85). Catalysed by 3-isopropylmalate dehydrogenase: B2G69_20055. Then: 4-Methyl-2-oxopentanoate + CO2 <=> (2S)-2-Isopropyl-3-oxosuccinate (R01652). Non-enzymatic.

[dTDP-L-Rha biosynthesis, Glc-1P => dTDP-L-Rha (module M00793, complete in this genome)]
1) D-Glucose 1-phosphate <=> dTDP-glucose. dTTP + D-Glucose 1-phosphate <=> Diphosphate + dTDP-glucose (R02328, EC 2.7.7.24). Catalysed by glucose-1-phosphate thymidylyltransferase: B2G69_19595.
2) dTDP-glucose <=> dTDP-4-oxo-6-deoxy-D-glucose. dTDP-glucose <=> dTDP-4-oxo-6-deoxy-D-glucose + H2O (R06513, EC 4.2.1.46). Catalysed by dTDP-glucose 4,6-dehydratase: B2G69_19585.
3) dTDP-4-oxo-6-deoxy-D-glucose <=> dTDP-4-dehydro-beta-L-rhamnose (R06514, EC 5.1.3.13). Catalysed by dTDP-4-dehydrorhamnose 3,5-epimerase: B2G69_11225, B2G69_19580.
4) dTDP-4-dehydro-beta-L-rhamnose <=> dTDP-L-rhamnose. dTDP-L-rhamnose + NADP+ <=> dTDP-4-dehydro-beta-L-rhamnose + NADPH + H+ (R02777, EC 1.1.1.133). Catalysed by dTDP-4-dehydrorhamnose reductase: B2G69_01295, B2G69_19590.

[Cysteine biosynthesis, serine => cysteine (module M00021, complete in this genome)]
1) L-Serine <=> O-Acetyl-L-serine. L-Serine + Acetyl-CoA <=> O-Acetyl-L-serine + CoA (R00586, EC 2.3.1.30). Catalysed by serine O-acetyltransferase: B2G69_13160, B2G69_18010.
2) O-Acetyl-L-serine + Hydrogen sulfide <=> L-Cysteine. O-Acetyl-L-serine + Hydrogen sulfide <=> L-Cysteine + Acetate (R00897, EC 2.5.1.47). Catalysed by cysteine synthase: B2G69_11850, B2G69_14580.

[Riboflavin biosynthesis, plants and bacteria, GTP => riboflavin/FMN/FAD (module M00125, partly present)]
1) GTP <=> 2,5-Diamino-6-(5-phospho-D-ribosylamino)pyrimidin-4(3H)-one. GTP + 4 H2O <=> Formate + 2,5-Diamino-6-(5-phospho-D-ribosylamino)pyrimidin-4(3H)-one + 2 Orthophosphate (R00425, EC 3.5.4.25). Catalysed by 3,4-dihydroxy 2-butanone 4-phosphate synthase / GTP cyclohydrolase II: B2G69_22520.
2) 2,5-Diamino-6-(5-phospho-D-ribosylamino)pyrimidin-4(3H)-one <=> 5-Amino-6-(5'-phosphoribosylamino)uracil. 2,5-Diamino-6-(5-phospho-D-ribosylamino)pyrimidin-4(3H)-one + H2O <=> 5-Amino-6-(5'-phosphoribosylamino)uracil + Ammonia (R03459, EC 3.5.4.26). Catalysed by diaminohydroxyphosphoribosylaminopyrimidine deaminase / 5-amino-6-(5-phosphoribosylamino)uracil reductase: B2G69_23415.
3) 5-Amino-6-(5'-phosphoribosylamino)uracil <=> 5-Amino-6-(5'-phospho-D-ribitylamino)uracil. 5-Amino-6-(5'-phospho-D-ribitylamino)uracil + NADP+ <=> 5-Amino-6-(5'-phosphoribosylamino)uracil + NADPH + H+ (R03458, EC 1.1.1.193). Catalysed by diaminohydroxyphosphoribosylaminopyrimidine deaminase / 5-amino-6-(5-phosphoribosylamino)uracil reductase: B2G69_23415.
4) 5-Amino-6-(5'-phospho-D-ribitylamino)uracil <=> 5-Amino-6-(1-D-ribitylamino)uracil. Reaction R07280. No gene is listed for this step.
5) New starting compound: D-Ribulose 5-phosphate <=> L-3,4-Dihydroxybutan-2-one 4-phosphate. D-Ribulose 5-phosphate <=> L-3,4-Dihydroxybutan-2-one 4-phosphate + Formate (R07281, EC 4.1.99.12). Catalysed by 3,4-dihydroxy 2-butanone 4-phosphate synthase / GTP cyclohydrolase II: B2G69_22520.
6) 5-Amino-6-(1-D-ribitylamino)uracil + L-3,4-Dihydroxybutan-2-one 4-phosphate <=> 6,7-Dimethyl-8-(D-ribityl)lumazine. 5-Amino-6-(1-D-ribitylamino)uracil + L-3,4-Dihydroxybutan-2-one 4-phosphate <=> 6,7-Dimethyl-8-(D-ribityl)lumazine + 2 H2O + Orthophosphate (R04457, EC 2.5.1.78). Catalysed by 6,7-dimethyl-8-ribityllumazine synthase: B2G69_23385.
7) 6,7-Dimethyl-8-(D-ribityl)lumazine <=> Riboflavin. 2 6,7-Dimethyl-8-(D-ribityl)lumazine <=> Riboflavin + 5-Amino-6-(1-D-ribitylamino)uracil (R00066, EC 2.5.1.9). Catalysed by riboflavin synthase: B2G69_23410.
8) Riboflavin <=> FMN. ATP + Riboflavin <=> ADP + FMN (R00549, EC 2.7.1.26). Catalysed by riboflavin kinase / FMN adenylyltransferase: B2G69_09350.
9) FMN <=> FAD. ATP + FMN <=> Diphosphate + FAD (R00161, EC 2.7.7.2). Catalysed by riboflavin kinase / FMN adenylyltransferase: B2G69_09350.

[C5 isoprenoid biosynthesis, non-mevalonate pathway (module M00096, partly present)]
1) D-Glyceraldehyde 3-phosphate + Pyruvate <=> 1-Deoxy-D-xylulose 5-phosphate. Pyruvate + D-Glyceraldehyde 3-phosphate <=> 1-Deoxy-D-xylulose 5-phosphate + CO2 (R05636, EC 2.2.1.7). Catalysed by 1-deoxy-D-xylulose-5-phosphate synthase: B2G69_03480, B2G69_17155.
2) 1-Deoxy-D-xylulose 5-phosphate <=> 2-C-Methyl-D-erythritol 4-phosphate. 2-C-Methyl-D-erythritol 4-phosphate + NADP+ <=> 1-Deoxy-D-xylulose 5-phosphate + NADPH + H+ (R05688, EC 1.1.1.267). Catalysed by 1-deoxy-D-xylulose-5-phosphate reductoisomerase: B2G69_17870.
3) 2-C-Methyl-D-erythritol 4-phosphate <=> 4-(Cytidine 5'-diphospho)-2-C-methyl-D-erythritol. 2-C-Methyl-D-erythritol 4-phosphate + CTP <=> 4-(Cytidine 5'-diphospho)-2-C-methyl-D-erythritol + Diphosphate (R05633, EC 2.7.7.60). Catalysed by 2-C-methyl-D-erythritol 4-phosphate cytidylyltransferase / 2-C-methyl-D-erythritol 2,4-cyclodiphosphate synthase: ispDF (B2G69_21650).
4) 4-(Cytidine 5'-diphospho)-2-C-methyl-D-erythritol <=> 2-Phospho-4-(cytidine 5'-diphospho)-2-C-methyl-D-erythritol. 4-(Cytidine 5'-diphospho)-2-C-methyl-D-erythritol + ATP <=> 2-Phospho-4-(cytidine 5'-diphospho)-2-C-methyl-D-erythritol + ADP (R05634, EC 2.7.1.148). Catalysed by 4-diphosphocytidyl-2-C-methyl-D-erythritol kinase: B2G69_23105.
5) 2-Phospho-4-(cytidine 5'-diphospho)-2-C-methyl-D-erythritol <=> 2-C-Methyl-D-erythritol 2,4-cyclodiphosphate. 2-Phospho-4-(cytidine 5'-diphospho)-2-C-methyl-D-erythritol <=> 2-C-Methyl-D-erythritol 2,4-cyclodiphosphate + CMP (R05637, EC 4.6.1.12). Catalysed by 2-C-methyl-D-erythritol 4-phosphate cytidylyltransferase / 2-C-methyl-D-erythritol 2,4-cyclodiphosphate synthase: ispDF.
6) 2-C-Methyl-D-erythritol 2,4-cyclodiphosphate <=> 1-Hydroxy-2-methyl-2-butenyl 4-diphosphate. 2-C-Methyl-D-erythritol 2,4-cyclodiphosphate + 2 Reduced ferredoxin <=> 1-Hydroxy-2-methyl-2-butenyl 4-diphosphate + H2O + 2 Oxidized ferredoxin (R08689, EC 1.17.7.1). Catalysed by (E)-4-hydroxy-3-methylbut-2-enyl-diphosphate synthase: B2G69_15635. Alternatively: 1-Hydroxy-2-methyl-2-butenyl 4-diphosphate + H2O + Oxidized flavodoxin <=> 2-C-Methyl-D-erythritol 2,4-cyclodiphosphate + Reduced flavodoxin (R10859, EC 1.17.7.3). Catalysed by (E)-4-hydroxy-3-methylbut-2-enyl-diphosphate synthase: B2G69_15635.
7) 1-Hydroxy-2-methyl-2-butenyl 4-diphosphate <=> Isopentenyl diphosphate. 1-Hydroxy-2-methyl-2-butenyl 4-diphosphate + 2 Reduced ferredoxin + 2 H+ <=> Isopentenyl diphosphate + 2 Oxidized ferredoxin + H2O (R05884, EC 1.17.7.4). Catalysed by 4-hydroxy-3-methylbut-2-en-1-yl diphosphate reductase: B2G69_20400.
8) Isopentenyl diphosphate <=> Dimethylallyl diphosphate. Reaction R01123. No gene is listed for this step.

[Lysine biosynthesis, DAP aminotransferase pathway, aspartate => lysine (module M00527, partly present)]
1) L-Aspartate <=> 4-Phospho-L-aspartate. Reaction R00480 (B2G69_11780), as in step 1 of module M00018.
2) 4-Phospho-L-aspartate <=> L-Aspartate 4-semialdehyde. Reaction R02291 (B2G69_21050), as in step 2 of module M00018.
3) L-Aspartate 4-semialdehyde <=> (2S,4S)-4-Hydroxy-2,3,4,5-tetrahydrodipicolinate. L-Aspartate 4-semialdehyde + Pyruvate <=> (2S,4S)-4-Hydroxy-2,3,4,5-tetrahydrodipicolinate + H2O (R10147, EC 4.3.3.7). Catalysed by 4-hydroxy-tetrahydrodipicolinate synthase: B2G69_10245, B2G69_23525.
4) (2S,4S)-4-Hydroxy-2,3,4,5-tetrahydrodipicolinate <=> 2,3,4,5-Tetrahydrodipicolinate. 2,3,4,5-Tetrahydrodipicolinate + NAD+ + H2O <=> (2S,4S)-4-Hydroxy-2,3,4,5-tetrahydrodipicolinate + NADH + H+ (R04198, EC 1.17.1.8). Catalysed by 4-hydroxy-tetrahydrodipicolinate reductase: B2G69_19970. Alternatively: 2,3,4,5-Tetrahydrodipicolinate + NADP+ + H2O <=> (2S,4S)-4-Hydroxy-2,3,4,5-tetrahydrodipicolinate + NADPH + H+ (R04199, EC 1.17.1.8). Catalysed by 4-hydroxy-tetrahydrodipicolinate reductase: B2G69_19970.
5) 2,3,4,5-Tetrahydrodipicolinate <=> LL-2,6-Diaminoheptanedioate. Reaction R07613. No gene is listed for this step.
6) LL-2,6-Diaminoheptanedioate <=> meso-2,6-Diaminoheptanedioate (R02735, EC 5.1.1.7). Catalysed by diaminopimelate epimerase: B2G69_21140.
7) meso-2,6-Diaminoheptanedioate <=> L-Lysine. meso-2,6-Diaminoheptanedioate <=> L-Lysine + CO2 (R00451, EC 4.1.1.20). Catalysed by diaminopimelate decarboxylase: B2G69_16595, B2G69_24685.

[Heme biosynthesis, plants and bacteria, glutamate => heme (module M00121, partly present)]
1) L-Glutamate <=> L-Glutamyl-tRNA(Glu). tRNA(Glu) + L-Glutamate + ATP <=> L-Glutamyl-tRNA(Glu) + Diphosphate + AMP (R05578, EC 6.1.1.17). Catalysed by glutamyl-tRNA synthetase: B2G69_05385, B2G69_05750.
2) L-Glutamyl-tRNA(Glu) <=> (S)-4-Amino-5-oxopentanoate. Reaction R04109. No gene is listed for this step.
3) (S)-4-Amino-5-oxopentanoate <=> 5-Aminolevulinate. Reaction R02272. No gene is listed for this step.
4) 5-Aminolevulinate <=> Porphobilinogen. 2 5-Aminolevulinate <=> Porphobilinogen + 2 H2O (R00036, EC 4.2.1.24). Catalysed by porphobilinogen synthase: B2G69_03145.
5) Porphobilinogen <=> Hydroxymethylbilane. 4 Porphobilinogen + H2O <=> Hydroxymethylbilane + 4 Ammonia (R00084, EC 2.5.1.61). Catalysed by hydroxymethylbilane synthase: B2G69_06230.
6) Hydroxymethylbilane <=> Uroporphyrinogen III. Hydroxymethylbilane <=> Uroporphyrinogen III + H2O (R03165, EC 4.2.1.75). Catalysed by uroporphyrinogen-III synthase: B2G69_10435.
7) Uroporphyrinogen III <=> Coproporphyrinogen III. Uroporphyrinogen III <=> Coproporphyrinogen III + 4 CO2 (R03197, EC 4.1.1.37). Catalysed by uroporphyrinogen decarboxylase: B2G69_15105.
8) Coproporphyrinogen III <=> Protoporphyrinogen IX. Coproporphyrinogen III + Oxygen <=> Protoporphyrinogen IX + 2 CO2 + 2 H2O (R03220, EC 1.3.3.3). Catalysed by coproporphyrinogen III oxidase: B2G69_10125.
9) Protoporphyrinogen IX => Protoporphyrin. Protoporphyrinogen IX + 3 Acceptor <=> Protoporphyrin + 3 Reduced acceptor (R12605, EC 1.3.99.-). Catalysed by protoporphyrinogen IX oxidase: B2G69_15115.
10) Protoporphyrin <=> Heme. Protoporphyrin + Fe2+ <=> Heme + 2 H+ (R00310, EC 4.98.1.1). Catalysed by protoporphyrin/coproporphyrin ferrochelatase: B2G69_14995.

[Siroheme biosynthesis, glutamyl-tRNA => siroheme (module M00846, partly present)]
1) L-Glutamyl-tRNA(Glu) <=> (S)-4-Amino-5-oxopentanoate. Reaction R04109. No gene is listed for this step.
2) (S)-4-Amino-5-oxopentanoate <=> 5-Aminolevulinate. Reaction R02272. No gene is listed for this step.
3) 5-Aminolevulinate <=> Porphobilinogen. Reaction R00036 (B2G69_03145), as in step 4 of module M00121.
4) Porphobilinogen <=> Hydroxymethylbilane. Reaction R00084 (B2G69_06230), as in step 5 of module M00121.
5) Hydroxymethylbilane <=> Uroporphyrinogen III. Reaction R03165 (B2G69_10435), as in step 6 of module M00121.
6) Uroporphyrinogen III <=> Precorrin 2. 2 S-Adenosyl-L-methionine + Uroporphyrinogen III <=> 2 S-Adenosyl-L-homocysteine + Precorrin 2 (R03194, EC 2.1.1.107). Catalysed by uroporphyrin-III C-methyltransferase / precorrin-2 dehydrogenase / sirohydrochlorin ferrochelatase: B2G69_23680.
7) Precorrin 2 <=> Sirohydrochlorin. Precorrin 2 + NAD+ <=> Sirohydrochlorin + NADH + H+ (R03947, EC 1.3.1.76). Catalysed by uroporphyrin-III C-methyltransferase / precorrin-2 dehydrogenase / sirohydrochlorin ferrochelatase: B2G69_23680.
8) Sirohydrochlorin <=> Siroheme. Siroheme + 2 H+ <=> Fe2+ + Sirohydrochlorin (R02864, EC 4.99.1.4). Catalysed by uroporphyrin-III C-methyltransferase / precorrin-2 dehydrogenase / sirohydrochlorin ferrochelatase: B2G69_23680.

[Ubiquinone biosynthesis, prokaryotes, chorismate (+ polyprenyl-PP) => ubiquinol (module M00117, partly present)]
1) Chorismate <=> 4-Hydroxybenzoate. Reaction R01302. No gene is listed for this step.
2) 4-Hydroxybenzoate + all-trans-Polyprenyl diphosphate <=> 4-Hydroxy-3-polyprenylbenzoate. all-trans-Polyprenyl diphosphate + 4-Hydroxybenzoate <=> 4-Hydroxy-3-polyprenylbenzoate + Diphosphate (R05000, EC 2.5.1.39). Catalysed by 4-hydroxybenzoate polyprenyltransferase: B2G69_11470.
3) 4-Hydroxy-3-polyprenylbenzoate <=> 2-Polyprenylphenol. Reaction R04985. No gene is listed for this step.
4) 2-Polyprenylphenol <=> 2-Polyprenyl-6-hydroxyphenol. Reaction R08768. No gene is listed for this step.
5) 2-Polyprenyl-6-hydroxyphenol <=> 2-Polyprenyl-6-methoxyphenol. 2-Polyprenyl-6-hydroxyphenol + S-Adenosyl-L-methionine <=> 2-Polyprenyl-6-methoxyphenol + S-Adenosyl-L-homocysteine (R08769, EC 2.1.1.222). Catalysed by 2-polyprenyl-6-hydroxyphenyl methylase / 3-demethylubiquinone-9 3-methyltransferase: B2G69_11785.
6) 2-Polyprenyl-6-methoxyphenol <=> 2-Methoxy-6-all-trans-polyprenyl-1,4-benzoquinol. 2-Polyprenyl-6-methoxyphenol + Oxygen <=> 2-Methoxy-6-all-trans-polyprenyl-1,4-benzoquinol + H2O (R12658, EC 1.14.13.-). Catalysed by 2-octaprenyl-6-methoxyphenol hydroxylase: B2G69_01390, B2G69_17895.
7) 2-Methoxy-6-all-trans-polyprenyl-1,4-benzoquinol <=> 5-Methoxy-2-methyl-3-(all-trans-polyprenyl)benzene-1,4-diol. S-Adenosyl-L-methionine + 2-Methoxy-6-all-trans-polyprenyl-1,4-benzoquinol <=> S-Adenosyl-L-homocysteine + 5-Methoxy-2-methyl-3-(all-trans-polyprenyl)benzene-1,4-diol (R09737, EC 2.1.1.201). Catalysed by demethylmenaquinone methyltransferase / 2-methoxy-6-polyprenyl-1,4-benzoquinol methylase: B2G69_01540.
8) 5-Methoxy-2-methyl-3-(all-trans-polyprenyl)benzene-1,4-diol <=> 3-Demethylubiquinol. Reaction R12067. No gene is listed for this step.
9) 3-Demethylubiquinol <=> Ubiquinol. S-Adenosyl-L-methionine + 3-Demethylubiquinol <=> S-Adenosyl-L-homocysteine + Ubiquinol (R12657, EC 2.1.1.64). Catalysed by 2-polyprenyl-6-hydroxyphenyl methylase / 3-demethylubiquinone-9 3-methyltransferase: B2G69_11785.

[Ornithine-ammonia cycle (module M00978, partly present)]
1) Ammonia <=> L-Glutamine. ATP + L-Glutamate + Ammonia <=> ADP + Orthophosphate + L-Glutamine (R00253, EC 6.3.1.2). Catalysed by glutamine synthetase: B2G69_00445, B2G69_19495, B2G69_19500.
2) L-Glutamine <=> Carbamoyl phosphate. 2 ATP + L-Glutamine + HCO3- + H2O <=> 2 ADP + Orthophosphate + L-Glutamate + Carbamoyl phosphate (R00575, EC 6.3.5.5). Catalysed by carbamoyl-phosphate synthase large subunit: B2G69_12390; carbamoyl-phosphate synthase small subunit: B2G69_09840.
3) Carbamoyl phosphate <=> L-Citrulline. Carbamoyl phosphate + L-Ornithine <=> Orthophosphate + L-Citrulline (R01398, EC 2.1.3.3). Catalysed by ornithine carbamoyltransferase: B2G69_02290.
4) L-Citrulline <=> N-(L-Arginino)succinate. ATP + L-Citrulline + L-Aspartate <=> AMP + Diphosphate + N-(L-Arginino)succinate (R01954, EC 6.3.4.5). Catalysed by argininosuccinate synthase: B2G69_19070.
5) N-(L-Arginino)succinate <=> L-Arginine. N-(L-Arginino)succinate <=> Fumarate + L-Arginine (R01086, EC 4.3.2.1). Catalysed by argininosuccinate lyase: B2G69_23995.
6) L-Arginine <=> CO2 + Ammonia. Reaction R13308. No gene is listed for this step.

[Glyoxylate cycle (module M00012, partly present)]
1) Acetyl-CoA + Oxaloacetate <=> Citrate. Citrate + CoA <=> Acetyl-CoA + H2O + Oxaloacetate (R00351, EC 2.3.3.1). Catalysed by citrate synthase: B2G69_05380.
2) Citrate <=> cis-Aconitate. Citrate <=> cis-Aconitate + H2O (R01325, EC 4.2.1.3). Catalysed by aconitate hydratase A / 2-methylisocitrate dehydratase: B2G69_20705.
3) cis-Aconitate <=> Isocitrate. Isocitrate <=> cis-Aconitate + H2O (R01900, EC 4.2.1.3). Catalysed by aconitate hydratase A / 2-methylisocitrate dehydratase: B2G69_20705.
4) Isocitrate <=> Glyoxylate. Reaction R00479. No gene is listed for this step.
5) Acetyl-CoA + Glyoxylate => (S)-Malate. Reaction R00472 or R00473 then R10612. No gene is listed for this step.
6) (S)-Malate <=> Oxaloacetate. (S)-Malate + NAD+ <=> Oxaloacetate + NADH + H+ (R00342, EC 1.1.1.37). Catalysed by malate dehydrogenase: B2G69_15875.
